AAA278O22Balanced (celawson87/reverseEcology): Pterin metabolism|Methanopterin biosynthesis2|tRNA modification Archaea Henri|Folate Biosynthesis|Queuosine-Archaeosine Biosynthesis|Folate Biosynthesis (Phoenix Copy)|Zinc regulated enzymes|Pterin metabolism 3
Organism: an organism or community that the file does not name
5 reactions and 1 gene.

reaction | equation | compartment | EC | gene rule | PMID
rxn00302: GTP 7,8-8,9-dihydrolase | H2O + GTP → Formamidopyrimidine nucleoside triphosphate | cytoplasm | 3.5.4.16 | kb|g.236177.CDS.1116 | -
rxn03419: Formamidopyrimidine nucleoside triphosphate 7,8-8,9-dihydrolase | H2O + Formamidopyrimidine nucleoside triphosphate ⇌ H+ + 2,5-Diaminopyrimidine nucleoside triphosphate + Formate | cytoplasm | 3.5.4.16 | kb|g.236177.CDS.1116 | -
rxn03421: GTP 7,8-8,9-dihydrolase | 2,5-Diaminopyrimidine nucleoside triphosphate ⇌ 2,5-Diamino-6-(5'-triphosphoryl-3',4'-trihydroxy-2'-oxopentyl)- amino-4-oxopyrimidine | cytoplasm | 3.5.4.16, 6.-.-.- | kb|g.236177.CDS.1116 | -
rxn00299: GTP 7,8-8,9-dihydrolase | H2O + GTP → H+ + Formate + 7,8-Dihydroneopterin 3'-triphosphate | cytoplasm | 3.5.4.16 | kb|g.236177.CDS.1116 | -
rxn03174: 2-Amino-4-hydroxy-6-(erythro-1,2,3-trihydroxypropyl) | H2O + 7,8-Dihydroneopterin 3'-triphosphate → 2,5-Diamino-6-(5'-triphosphoryl-3',4'-trihydroxy-2'-oxopentyl)- amino-4-oxopyrimidine | cytoplasm | 3.5.4.16 | kb|g.236177.CDS.1116 | -